One subsystem of AGORA2 Clostridium clostridioforme 2 1 49FAA, a genome-scale metabolic model of Clostridium clostridioforme 2 1 49FAA, version 2.01: 3 reactions and 5 genes.

1. 3-Sulfoalanine Carboxy-Lyase, EC 4.1.1.15, 4.1.1.29
   L-cysteate(1-) + proton => Carbon dioxide + Taurine  (cytosol)
   Genes: HMPREF9467_RS21745
   Rhea 25224; KEGG R01682; MetaNetX MNXR101032

2. Taurine:2-oxoglutarate aminotransferase
   2-Oxoglutarate + Taurine <=> L-glutamate + Sulfoacetaldehyde  (cytosol)
   Genes: WP_002585803.1

3. L-arginine:taurine amidinotransferase
   L-arginine + Taurine <=> Ornithine + Taurocyamine  (cytosol)
   Genes: HMPREF9467_RS10610 or HMPREF9467_RS12880 or WP_002586192.1

Subsystem: Taurine and hypotaurine metabolism